AGORA2 Escherichia coli KTE128: Valine, leucine, and isoleucine metabolism
Organism: Escherichia coli KTE128
32 reactions and 37 genes.

reaction | equation | compartment | EC | gene rule | PMID
ACOADH2: acyl-CoA dehydrogenase (Isobutiryl-CoA) | 2 isobutyryl-CoA(4-) + O2 -> 2 2-Methylprop-2-enoyl-CoA + 2 Water | cytosol | 1.3.8.1 | WIQ_RS22210 | -
ALAM: (2S)-alpha-Leucine 2,3-aminomutase | L-leucine <-> (3R)-beta-Leucine | cytosol | - | WIQ_RS11605 | -
DHAD1: dihydroxy-acid dehydratase (2,3-dihydroxy-3-methylbutanoate) | (R)-2,3-Dihydroxy-3-methylbutanoate -> 3-methyl-2-oxobutanoate + Water | cytosol | 4.2.1.9 | 1169383.3.4082.peg | -
3MOBS: 3-methyl-2-oxobutanoate synthase | 3-Carboxy-3-hydroxy-4-methylpentanoate + Coenzyme A + proton <-> 3-methyl-2-oxobutanoate + Acetyl-CoA + Water | cytosol | 2.3.3.13, 4.1.3.12 | 1169383.3.119.peg | -
VALTA: Valine Transaminase | 2-Oxoglutarate + L-valine <-> 3-methyl-2-oxobutanoate + L-glutamate | cytosol | 2.6.1.42, 2.6.1.6 | 1169383.3.4081_18.peg | -
VPAMTr: Valine-pyruvate aminotransferase, reversible | Pyruvate + L-valine <-> 3-methyl-2-oxobutanoate + L-alanine | cytosol | 2.6.1.66 | 1169383.3.3881.peg | -
ILETA: Isoleucine Transaminase | 2-Oxoglutarate + L-isoleucine <-> 3-methyl-2-oxopentanoate + L-glutamate | cytosol | 2.6.1.42 | 1169383.3.4081_18.peg | -
OIVD3: 2-oxoisovalerate dehydrogenase (acylating; 3-methyl-2-oxopentanoate) | 3-methyl-2-oxopentanoate + Coenzyme A + Nicotinamide adenine dinucleotide -> 2-methylbutanoyl-CoA(4-) + Carbon dioxide + Nicotinamide adenine dinucleotide - reduced | cytosol | 1.2.1.25 | - | -
ACOAD20: (S)-2-methylbutanoyl-CoA:oxygen 2,3-oxidoreductase | 2 2-methylbutanoyl-CoA(4-) + O2 -> 2 2-methylcrotonoyl-CoA(4-) + 2 Water | cytosol | 1.3.8.1 | WIQ_RS22210 | -
LEUTA: Leucine Transaminase | 2-Oxoglutarate + L-leucine <-> 4-methyl-2-oxopentanoate + L-glutamate | cytosol | 2.6.1.42, 2.6.1.6, 2.6.1.67 | 1169383.3.4081_18.peg | -
OIVD1r: 2-oxoisovalerate dehydrogenase (acylating; 4-methyl-2-oxopentaoate) | 4-methyl-2-oxopentanoate + Coenzyme A + Nicotinamide adenine dinucleotide <-> Carbon dioxide + Isovaleryl-CoA + Nicotinamide adenine dinucleotide - reduced | cytosol | 1.2.1.25 | - | -
HIBD: 3 hydroxyisobutyrate dehydrogenase | 3-hydroxy-2-methylpropanoate + Nicotinamide adenine dinucleotide -> 2-methyl-3-oxopropanoate + proton + Nicotinamide adenine dinucleotide - reduced | cytosol | 1.1.1.31 | WIQ_RS11250 or WIQ_RS03680 | -
IPMD2: (2R,3S)-3-methylmalate:NAD+ oxidoreductase | D-erythro-3-Methylmalate + Nicotinamide adenine dinucleotide -> 2-Oxobutanoate + Carbon dioxide + Nicotinamide adenine dinucleotide - reduced | cytosol | - | 1169383.3.118.peg | -
ACHBPL: (S)-2-Aceto-2-hydroxybutanoate pyruvate-lyase (carboxylating) | 2-Oxobutanoate + Hydroxy ethyl Thiamin diphosphate <-> (S)-2-Aceto-2-hydroxybutanoate + Thiamine diphosphate | cytosol | 2.2.1.6 | 1169383.3.124_6.peg or 1169383.3.125_7.peg or 1169383.3.3992_7.peg or 1169383.3.3993_6.peg or 1169383.3.4079_6.peg or 1169383.3.4080_7.peg | -
2AHBUTI: (S)-2-Aceto-2-hydroxybutanoate isomerase | (S)-2-Aceto-2-hydroxybutanoate <-> (R)-3-Hydroxy-3-methyl-2-oxopentanoate | cytosol | 1.1.1.86, 5.4.99.3 | (WIQ_RS04020 or WP_000024951.1) or (WIQ_RS04020 or WP_000024951.1) | -
23DHMPO: (R)-2,3-Dihydroxy-3-methylpentanoate:NADP+ oxidoreductase | (R)-2,3-Dihydroxy-3-methylpentanoate + Nicotinamide adenine dinucleotide phosphate <-> (R)-3-Hydroxy-3-methyl-2-oxopentanoate + proton + Nicotinamide adenine dinucleotide phosphate - reduced | cytosol | 1.1.1.86 | (WP_000024951.1 or WIQ_RS04020) or (WIQ_RS04020 or WP_000024951.1) | -
KARA2: ketol-acid reductoisomerase (2-Acetolactate) | (S)-2-Aceto-2-hydroxybutanoate + proton + Nicotinamide adenine dinucleotide phosphate - reduced <-> (R)-2,3-Dihydroxy-3-methylpentanoate + Nicotinamide adenine dinucleotide phosphate | cytosol | 1.1.1.86 | 1169383.3.4085.peg | -
DHAD2: Dihydroxy-acid dehydratase (2,3-dihydroxy-3-methylpentanoate) | (R)-2,3-Dihydroxy-3-methylpentanoate -> 3-methyl-2-oxopentanoate + Water | cytosol | 4.2.1.9 | 1169383.3.4082.peg | -
ACLS_a: pyruvatethiamin diphosphate acetaldehydetransferase | proton + Pyruvate + Thiamine diphosphate -> Carbon dioxide + Hydroxy ethyl Thiamin diphosphate | cytosol | 2.2.1.6 | ((WIQ_RS04485 or WIQ_RS22985 or WIQ_RS04050) and (WIQ_RS04045 or WIQ_RS22980 or WP_001252744.1 or WIQ_RS04490)) or (WP_000003820.1 or WIQ_RS22815) or WP_000168467.1 | -
ACLS_b: 2-Acetolactate pyruvate-lyase (carboxylating) | (S)-2-Acetolactate + Thiamine diphosphate <-> Hydroxy ethyl Thiamin diphosphate + Pyruvate | cytosol | 2.2.1.6 | 1169383.3.124_6.peg or 1169383.3.125_7.peg or 1169383.3.3992_7.peg or 1169383.3.3993_6.peg or 1169383.3.4079_6.peg or 1169383.3.4080_7.peg | -
ACLS: acetolactate synthase | proton + 2 Pyruvate -> (S)-2-Acetolactate + Carbon dioxide | cytosol | 2.2.1.6 | WP_000168467.1 | -
ALACI: (S)-2-Acetolactate isomerase | (S)-2-Acetolactate <-> 2-Oxo-3-hydroxyisovalerate | cytosol | 5.4.99.3, 1.1.1.86 | 1169383.3.4085.peg | -
KARA3: ketol-acid reductoisomerase (2,3-dihydroxy-3-methylbutanoate) | (R)-2,3-Dihydroxy-3-methylbutanoate + Nicotinamide adenine dinucleotide phosphate <-> 2-Oxo-3-hydroxyisovalerate + proton + Nicotinamide adenine dinucleotide phosphate - reduced | cytosol | 1.1.1.86 | 1169383.3.4085.peg | -
KARA1: ketol-acid reductoisomerase (2,3-dihydroxy-3-methylbutanoate) | (R)-2,3-Dihydroxy-3-methylbutanoate + Nicotinamide adenine dinucleotide phosphate <-> (S)-2-Acetolactate + proton + Nicotinamide adenine dinucleotide phosphate - reduced | cytosol | 1.1.1.86 | 1169383.3.4085.peg | -
LPAMS: Lipoamide synthase | S-Acetyldihydrolipoamide + Thiamine diphosphate -> Hydroxy ethyl Thiamin diphosphate + lipoamide | cytosol | 1.2.4.1 | WP_000003820.1 or WIQ_RS22815 | -
IPMDr: 3-isopropylmalate dehydrogenase (EC 1.1.1.85) | 3-Carboxy-2-hydroxy-4-methylpentanoate + Nicotinamide adenine dinucleotide <-> 3-Carboxy-4-methyl-2-oxopentanoate + proton + Nicotinamide adenine dinucleotide - reduced | cytosol | 1.1.1.85 | 1169383.3.118.peg | -
OMCDC: 2-Oxo-4-methyl-3-carboxypentanoate decarboxylation | 3-Carboxy-4-methyl-2-oxopentanoate + proton -> 4-methyl-2-oxopentanoate + Carbon dioxide | cytosol | 1.1.1.85 | - | -
IPPMIa: 3-isopropylmalate dehydratase | 3-Carboxy-2-hydroxy-4-methylpentanoate <-> 2-Isopropylmaleate + Water | cytosol | 4.2.1.33 | 1169383.3.116_16.peg or 1169383.3.117_15.peg | -
IPPMIb: 2-isopropylmalate hydratase | 2-Isopropylmaleate + Water <-> 3-Carboxy-3-hydroxy-4-methylpentanoate | cytosol | 4.2.1.33 | 1169383.3.116_16.peg or 1169383.3.117_15.peg | -
MACCOAT: 2-Methylacetyl-CoA thiolase | 2-methylacetoacetyl-CoA(4-) + Coenzyme A -> Acetyl-CoA + Propanoyl-CoA | cytosol | 2.3.1.16 | WIQ_RS03685 or WP_000438702.1 or WP_000531919.1 or WIQ_RS11245 or WIQ_RS11815 | -
MMCD: Methylmalonyl Coenzyme A Decarboxylase | proton + (S)-methylmalonyl-CoA(5-) -> Carbon dioxide + Propanoyl-CoA | cytosol | 4.1.1.9 | WIQ_RS08495 or WP_000122074.1 | -
MMCOAHL: (2R,3S)-2-methylmalyl-CoA hydro-lyase (2-methylfumaryl-CoA-forming) | L-erythro-3-Methylmalyl-CoA <-> Water + proton + Mesaconyl-CoA | cytosol | - | WIQ_RS03680 or WIQ_RS11250 | -